AGORA2 Escherichia coli O121 H19 str MT 2: Fatty acid oxidation
Organism: Escherichia coli O121 H19 str MT 2
10 reactions and 8 genes.

1. acetyl-CoA C-acyltransferase (butanoyl-CoA) (r) (ACACT2r), EC 2.3.1.16
   Acetyl-CoA + Butanoyl-CoA <-> 3-Oxohexanoyl-CoA + Coenzyme A  (cytosol)
   Genes: (KES_RS0104370 or KES_RS0106145 or KES_RS0100030) or (KES_RS0106145 or KES_RS0100030 or KES_RS0112285 or KES_RS0104370)
   MetaNetX MNXR343

2. acetyl-CoA C-acyltransferase (hexanoyl-CoA) (r) (ACACT3r), EC 2.3.1.16
   Acetyl-CoA + Hexanoyl-CoA (n-C6:0CoA) <-> 3-Oxooctanoyl-CoA + Coenzyme A  (cytosol)
   Genes: KES_RS0106145 or KES_RS0100030 or KES_RS0104370
   MetaNetX MNXR344

3. acetyl-CoA C-acyltransferase (octanoyl-CoA) (r) (ACACT4r), EC 2.3.1.16
   Acetyl-CoA + Octanoyl-CoA (n-C8:0CoA) <-> 3-Oxodecanoyl-CoA + Coenzyme A  (cytosol)
   Genes: KES_RS0106145 or KES_RS0100030 or KES_RS0104370
   MetaNetX MNXR345

4. acetyl-CoA C-acyltransferase (decanoyl-CoA) (r) (ACACT5r), EC 2.3.1.16
   Acetyl-CoA + Decanoyl-CoA (n-C10:0CoA) <-> 3-Oxododecanoyl-CoA + Coenzyme A  (cytosol)
   Genes: KES_RS0106145 or KES_RS0100030 or KES_RS0104370
   MetaNetX MNXR346

5. acetyl-CoA C-acyltransferase (dodecanoyl-CoA) (r) (ACACT6r), EC 2.3.1.16
   Acetyl-CoA + Dodecanoyl-CoA (n-C12:0CoA) <-> 3-Oxotetradecanoyl-CoA + Coenzyme A  (cytosol)
   Genes: KES_RS0104370 or KES_RS0106145 or KES_RS0100030
   MetaNetX MNXR347

6. acetyl-CoA C-acyltransferase (tetradecanoyl-CoA) (r) (ACACT7r), EC 2.3.1.16
   Acetyl-CoA + Tetradecanoyl-CoA (n-C14:0CoA) <-> 3-oxopalmitoyl-CoA(4-) + Coenzyme A  (cytosol)
   Genes: KES_RS0104370 or KES_RS0106145 or KES_RS0100030
   MetaNetX MNXR348

7. Acetyl Coenzyme A Acp Transacylase (ACOATA), EC 2.3.1.38
   acyl carrier protein + Acetyl-CoA <-> Acetyl-ACP + Coenzyme A  (cytosol)
   Genes: KES_RS0120160 and KES_RS0120140
   MetaNetX MNXR35617

8. Butyrobetainyl-CoA conversion to crotonobetainyl-CoA (BBTCOAOX)
   gamma-butyrobetainyl-CoA + Nicotinamide adenine dinucleotide <-> crotonobetainyl-CoA + proton + Nicotinamide adenine dinucleotide - reduced  (cytosol)

9. crotonobetainyl-CoA: carnitine CoA transferase (CRNCBCT), EC 2.8.3.21
   L-Carnitine + crotonobetainyl-CoA <-> L-Carnitinyl-CoA + crotonobetaine  (cytosol)
   Genes: KES_RS0107025
   MetaNetX MNXR94174

10. Malonyl Coenzyme A-Acp Transacylase (MCOATA), EC 2.3.1.85
   acyl carrier protein + Malonyl-CoA <-> Coenzyme A + Malonyl-[acyl-carrier protein]  (cytosol)
   Genes: KES_RS0120155
   MetaNetX MNXR35619